Lactobacillus reuteri strain I49 (Tjmoutinho/Lactobacillus): genome-scale metabolic model of Limosilactobacillus reuteri
File 1598.258.xml in the GitHub repository Tjmoutinho/Lactobacillus.

The model has 989 reactions, 1069 metabolites and 473 genes. Metabolites by compartment: cytosol 986, extracellular 83.
The model file names no subsystems; reactions are grouped by the subsystem or pathway that their identifiers have in BiGG, VMH, KEGG or MetaCyc, so a group may be only a fragment of its pathway.

Subsystems (reactions, genes):
- Reactions with no subsystem: 264, 191
- Transport: 89, 60
- Exchange and demand reactions: 84, 0
- Purine metabolism: 55, 44
- Pyrimidine metabolism: 43, 35
- Glycolysis / Gluconeogenesis: 19, 29
- Arginine and proline metabolism: 18, 14
- Galactose metabolism: 15, 11
- Porphyrin and chlorophyll metabolism: 15, 3
- Pentose phosphate pathway: 14, 19
- Fatty acid elongation: 13, 2
- Cysteine and methionine metabolism: 12, 14
- Amino sugar and nucleotide sugar metabolism: 12, 13
- Pantothenate and CoA biosynthesis: 11, 7
- Glycine, serine and threonine metabolism: 11, 14
- Nicotinate and nicotinamide metabolism: 11, 8
- Folate biosynthesis: 10, 6
- Alanine, aspartate and glutamate metabolism: 10, 11
- Fatty acid biosynthesis: 10, 1
- Ubiquinone and other terpenoid-quinone biosynthesis: 10, 5
- Propanoate metabolism: 9, 14
- Pentose and glucuronate interconversions: 9, 11
- Glycerophospholipid metabolism: 9, 6
- One carbon pool by folate: 9, 6
- Terpenoid backbone biosynthesis: 9, 8
- Riboflavin metabolism: 8, 6
- Thiamine metabolism: 8, 8
- Pyruvate metabolism: 8, 13
- Peptidoglycan biosynthesis: 7, 4
- Streptomycin biosynthesis: 7, 12
- Lysine biosynthesis: 7, 4
- Fructose and mannose metabolism: 7, 8
- Naphthalene degradation: 7, 5
- Starch and sucrose metabolism: 6, 5
- Primary bile acid biosynthesis: 6, 3
- Anthocyanin biosynthesis: 6, 1
- Valine, leucine and isoleucine degradation: 6, 2
- Glutathione metabolism: 4, 5
- Glycerolipid metabolism: 4, 7
- Atrazine degradation: 4, 3
- Geraniol degradation: 4, 2
- Retinol metabolism: 4, 5
- Histidine metabolism: 4, 4
- Phenylalanine metabolism: 3, 3
- alpha-Linolenic acid metabolism: 3, 1
- Fatty Acid Degradation: 3, 6
- Butanoate metabolism: 3, 2
- superpathway of chorismate metabolism: 3, 1
- Drug metabolism - cytochrome P450: 3, 4
- Tryptophan metabolism: 3, 2
- D-Glutamine and D-glutamate metabolism: 3, 3
- Sphingolipid metabolism: 2, 1
- Benzoate degradation: 2, 2
- Limonene and pinene degradation: 2, 1
- Methane metabolism: 2, 3
- Citrate cycle (TCA cycle): 2, 2
- Vitamin B6 metabolism: 2, 1
- Ascorbate and aldarate metabolism: 2, 3
- Taurine and hypotaurine metabolism: 2, 3
- Inositol phosphate metabolism: 2, 1
- Steroid biosynthesis: 2, 1
- Carbon fixation in photosynthetic organisms: 2, 2
- Ether lipid metabolism: 2, 1
- Polycyclic aromatic hydrocarbon degradation: 2, 1
- Lysine degradation: 2, 2
- Chloroalkane and chloroalkene degradation: 2, 4
- beta-Alanine metabolism: 2, 2
- Glyoxylate and dicarboxylate metabolism: 2, 2
- D-Alanine metabolism: 2, 2
- Carotenoid biosynthesis: 2, 2
- Glycosphingolipid biosynthesis - ganglio series: 2, 2
- Zeatin biosynthesis: 2, 1
- Drug metabolism - other enzymes: 2, 2
- Biosynthesis of siderophore group nonribosomal peptides: 1, 1
- S-adenosyl-L-methionine cycle I: 1, 1
- (aminomethyl)phosphonate degradation: 1, 1
- Phosphonate and phosphinate metabolism: 1, 1
- pyruvate fermentation to opines: 1, 1
- L-proline biosynthesis II (from arginine): 1, 1
- fructan biosynthesis: 1, 1
- glycerol degradation I: 1, 1
- citrate lyase activation: 1, 1
- Clavulanic acid biosynthesis: 1, 2
- Aminobenzoate degradation: 1, 1
- acetyl-CoA fermentation to butanoate II: 1, 1
- Synthesis and degradation of ketone bodies: 1, 1
- 1,3-propanediol biosynthesis (engineered): 1, 1
- Lipoic acid metabolism: 1, 1
- succinoglycan biosynthesis: 1, 2
- Flavone and flavonol biosynthesis: 1, 1
- rubber biosynthesis: 1, 1
- Nitrogen metabolism: 1, 1
- sophoraflavanone G biosynthesis: 1, 1
- heterolactic fermentation: 1, 1
- ATP biosynthesis: 1, 4
- Lipopolysaccharide biosynthesis: 1, 1
- superpathway of methylglyoxal degradation: 1, 3
- aerobic respiration I (cytochrome c): 1, 1
- dibenzothiophene desulfurization: 1, 1
- lactose degradation II: 1, 1
- Toluene degradation: 1, 1
- Cyanoamino acid metabolism: 1, 1
- Metabolism of xenobiotics by cytochrome P450: 1, 4
- L-methionine salvage from L-homocysteine: 1, 1
- L-lysine biosynthesis V: 1, 1
- Styrene degradation: 1, 1
- C5-Branched dibasic acid metabolism: 1, 1
- Tyrosine metabolism: 1, 4
- sedoheptulose bisphosphate bypass: 1, 2
- pentose phosphate pathway (oxidative branch) I: 1, 1
- Xylene degradation: 1, 1
- 2'-deoxymugineic acid phytosiderophore biosynthesis: 1, 1
- superpathway of pentose and pentitol degradation: 1, 1
- poly(ribitol phosphate) wall teichoic acid biosynthesis I (B. subtilis): 1, 0
- enterobacterial common antigen biosynthesis: 1, 0
- L-isoleucine degradation I: 1, 0

Biomass reaction GramPositiveBiomass auto biomass: 41.2914 ATP + 0.00793966 NAD + 0.00793966 NADP + 0.00793966 CoA + 0.00793966 FAD + 0.00793966 Pyridoxal phosphate + 0.00793966 S-Adenosyl-L-methionine + 0.261005 L-Glutamate + 0.00793966 Heme + 0.00793966 Mn2+ + 0.409331 Glycine + 0.00793966 Zn2+ + 0.267561 L-Alanine + 0.0424026 GTP + 0.323695 L-Lysine + 0.148326 L-Aspartate + 0.00793966 GSH + 0.00793966 Sulfate + 0.193398 L-Arginine + 0.0261242 CTP + 0.261005 L-Glutamine + 0.216753 L-Serine + 0.00793966 TPP + 0.00793966 Cu2+ + 0.113498 L-Methionine + 0.0282247 UTP + 0.00793966 Ca2+ + 0.0544956 L-Tryptophan + 0.176189 L-Phenylalanine + 41.257 H+ + 0.11104 L-Tyrosine + 0.056954 L-Cysteine + 0.00793966 Tetrahydrofolate + 0.00793966 Cl- + 0.34746 L-Leucine + 0.0164592 dATP + 0.00793966 Putrescine + 0.0819482 L-Histidine + 0.161028 L-Proline + 0.148326 L-Asparagine + 0.00793966 Co2+ + 0.307716 L-Valine + 0.186842 L-Threonine + 0.00793966 Calomide + 0.00793966 10-Formyltetrahydrofolate + 0.00793966 K+ + 0.00793966 Riboflavin + 0.0104173 dGTP + 0.00793966 Mg + 0.00793966 Spermidine + 0.270429 L-Isoleucine + 0.00793966 5-Methyltetrahydrofolate + 0.0104173 dCTP + 0.0164592 TTP + 0.00793966 Siroheme + 0.00180606 Bactoprenyl diphosphate + 0.00793966 Fe2+ + 0.00793966 fe3 + 0.00180606 tcam + 0.00793966 ACP + 0.00793966 2-Demethylmenaquinone 8 + 0.00793966 Menaquinone 8 + 0.00858713 phosphatidylethanolamine dioctadecanoyl + 0.00858713 Phosphatidylglycerol dioctadecanoyl + 0.00793966 Ubiquinone-8 + 0.00180606 Peptidoglycan polymer (n subunits) + 0.00180606 glycerol teichoic acid (n=45), linked, unsubstituted + 0.00180606 glycerol teichoic acid (n=45), linked, D-ala substituted + 0.00180606 glycerol teichoic acid (n=45), linked, glucose substituted + 0.00858713 Diisoheptadecanoylphosphatidylethanolamine + 0.00858713 Dianteisoheptadecanoylphosphatidylethanolamine + 0.00858713 Diisoheptadecanoylphosphatidylglycerol + 0.00858713 Dianteisoheptadecanoylphosphatidylglycerol + 0.00180606 Stearoyllipoteichoic acid (n=24), linked, unsubstituted + 0.00180606 Isoheptadecanoyllipoteichoic acid (n=24), linked, unsubstituted + 0.00180606 Anteisoheptadecanoyllipoteichoic acid (n=24), linked, unsubstituted + 0.00180606 Stearoyllipoteichoic acid (n=24), linked, glucose substituted + 0.00180606 Isoheptadecanoyllipoteichoic acid (n=24), linked, glucose substituted + 0.00180606 Anteisoheptadecanoyllipoteichoic acid (n=24), linked, glucose substituted + 0.00180606 Stearoyllipoteichoic acid (n=24), linked, N-acetyl-D-glucosamine + 0.00180606 Isoheptadecanoyllipoteichoic acid (n=24), linked, N-acetyl-D-glucosamine + 0.00180606 Anteisoheptadecanoyllipoteichoic acid (n=24), linked, N-acetyl-D-glucosamine + 0.00180606 Stearoyllipoteichoic acid (n=24), linked, D-alanine substituted + 0.00180606 Isoheptadecanoyllipoteichoic acid (n=24), linked, D-alanine substituted + 0.00180606 Anteisoheptadecanoyllipoteichoic acid (n=24), linked, D-alanine substituted + 0.00858713 Stearoylcardiolipin (B. subtilis) + 0.00858713 Isoheptadecanoylcardiolipin (B. subtilis) + 0.00858713 Anteisoheptadecanoylcardiolipin (B. subtilis) + Protein biosynthesis + DNA replication + RNA transcription => 45.354 H2O + 41.257 ADP + 41.2491 Phosphate + 0.184899 PPi + 0.00793966 Dimethylbenzimidazole + 0.00793966 Cobinamide + Biomass + 0.00793966 apo-ACP + 0.00722423 Peptidoglycan polymer (n-1 subunits)